gapfilled_cpd00345_c0 (C-CoMP-STC/GEM-mit1002): Phenylalanine, tyrosine and tryptophan biosynthesis
Organism: an organism or community that the file does not name
20 reactions and 17 genes.
The model file names no subsystems; reactions are grouped by the subsystem or pathway that their identifiers have in BiGG, VMH, KEGG or MetaCyc, so a group may be only a fragment of its pathway.

reaction | equation | compartment | EC | gene rule | PMID
rxn01739_c0: ATP:shikimate 3-phosphotransferase | ATP + Shikimate → ADP + H+ + 3-phosphoshikimate | cytosol | 2.7.1.71 | 432 | -
rxn02476_c0: Phosphoenolpyruvate:3-phosphoshikimate 5-O-(1-carboxyvinyl)-transferase | Phosphoenolpyruvate + 3-phosphoshikimate ⇌ Phosphate + 5-O--1-Carboxyvinyl-3-phosphoshikimate | cytosol | 2.5.1.19 | 1275 or 2106 | -
rxn01255_c0: 5-O-(1-Carboxyvinyl)-3-phosphoshikimate phosphate-lyase (chorismate-forming) | 5-O--1-Carboxyvinyl-3-phosphoshikimate → Phosphate + Chorismate | cytosol | 4.2.3.5 | 1194 | -
rxn00727_c0: Chorismate pyruvate-lyase (amino-accepting) | L-Glutamine + Chorismate → Pyruvate + L-Glutamate + H+ + Anthranilate | cytosol | 4.1.3.27 | 1377 and 1376 | -
rxn00791_c0: N-(5-Phospho-D-ribosyl)anthranilate:pyrophosphate phosphoribosyl-transferase | Anthranilate + PRPP → PPi + H+ + N-5-phosphoribosyl-anthranilate | cytosol | 2.4.2.18 | 1375 | -
rxn02508_c0: N-(5-Phospho-beta-D-ribosyl)anthranilate ketol-isomerase | N-5-phosphoribosyl-anthranilate ⇌ 1-(2-carboxyphenylamino)-1-deoxyribulose 5-phosphate | cytosol | 5.3.1.24 | 1374 | -
rxn02507_c0: 1-(2-Carboxyphenylamino)-1-deoxy-D-ribulose-5-phosphate carboxy-lyase(cyclizing) | H+ + 1-(2-carboxyphenylamino)-1-deoxyribulose 5-phosphate → H2O + CO2 + Indoleglycerol phosphate | cytosol | 4.1.1.48 | 1374 | -
rxn01682_c0: (1S,2R)-1-C-(indol-3-yl)glycerol 3-phosphate D-glyceraldehyde-3-phosphate-lyase | Indoleglycerol phosphate ⇌ Glyceraldehyde3-phosphate + indol | cytosol | 4.1.2.8, 4.2.1.20 | 1373 and 1372 | -
rxn00474_c0: L-serine hydro-lyase (adding indole; L-tryptophan-forming) | L-Serine + indol → H2O + L-Tryptophan | cytosol | 4.2.1.122, 4.2.1.20 | 1373 and 1372 | -
rxn01256_c0: Chorismate pyruvatemutase | Chorismate → Prephenate | cytosol | 5.4.99.5 | 1276 or 1275 or 1276 | -
rxn01268_c0: Prephenate:NAD+ oxidoreductase(decarboxylating) | NAD + Prephenate → NADH + CO2 + p-hydroxyphenylpyruvate | cytosol | 1.3.1.12 | 1275 or 2106 | -
rxn01269_c0: Prephenate:NADP+ oxidoreductase(decarboxylating) | NADP + Prephenate → NADPH + CO2 + p-hydroxyphenylpyruvate | cytosol | 1.3.1.13 | 1275 | -
rxn01000_c0: prephenate hydro-lyase (decarboxylating; phenylpyruvate-forming) | H+ + Prephenate → H2O + CO2 + Phenylpyruvate | cytosol | 4.2.1.51, 4.2.1.91 | 1276 or 1276 or 1275 | -
rxn00726_c0: chorismate pyruvate-lyase (amino-accepting; anthranilate-forming) | NH3 + Chorismate → H2O + Pyruvate + H+ + Anthranilate | cytosol | 4.1.3.27 | 1377 and 1376 | -
rxn01740_c0: Shikimate:NADP+ 3-oxidoreductase | NADP + Shikimate ⇌ NADPH + H+ + 3-Dehydroshikimate | cytosol | 1.1.1.25, 1.1.1.282 | 28 | -
rxn01188_c0: 3-Dehydroshikimate hydro-lyase | 3-Dehydroshikimate → H2O + Protocatechuate | cytosol | 4.2.1.118 | 1984 | -
rxn01332_c0: Phosphoenolpyruvate:D-erythrose-4-phosphate C-(1-carboxyvinyl)transferase (phosphate hydrolysing, 2-carboxy-2-oxoethyl-forming) | H2O + Phosphoenolpyruvate + D-Erythrose4-phosphate → Phosphate + DAHP | cytosol | 2.5.1.54, 4.1.2.15 | 1343 and 1274 | -
rxn02212_c0: 2-Dehydro-3-deoxy-D-arabino-heptonate 7-phosphate phosphate-lyase (cyclyzing) | DAHP → Phosphate + 5-Dehydroquinate | cytosol | 4.2.3.4 | 431 | -
rxn02213_c0: 3-Dehydroquinate hydro-lyase | 5-Dehydroquinate → H2O + 3-Dehydroshikimate | cytosol | 4.2.1.10 | 3820 | -
rxn00525_c0: L-arogenate:NAD+ oxidoreductase | NAD + Pretyrosine → NADH + CO2 + L-Tyrosine | cytosol | 1.3.1.43, 1.3.1.79 | 1275 | -

Genes: 1373, 1372, 432, 1275, 2106, 431, 1377, 1376, 1276, 28, 1194, 1984, 1374, 1375, 3820, 1343, 1274